A KEGG organism pathway
Organism: Paenibacillus sp. RUD330 (Prokaryotes > Bacteria > Bacilli > Paenibacillus)
The steps and any description are KEGG's general ones. This genome's genes are matched to them by orthology.
Only part of this genome's gene assignments is listed here.

## Genes
  CIC07_07440: DNA primase [K02316; EC 2.7.7.101]
  polA (CIC07_00515): DNA polymerase I [K02335; EC 2.7.7.7]
  holB (CIC07_17025): DNA polymerase III subunit delta' [K02341; EC 2.7.7.7]
  dnaX (CIC07_18130): DNA polymerase III subunit gamma/tau [K02343; EC 2.7.7.7]
  ssb (CIC07_16830): single-strand DNA-binding protein [K03111]
  rnhA (CIC07_13920): ribonuclease HI [K03469; EC 3.1.26.4]

This pathway is DNA replication - Paenibacillus sp. RUD330.
KEGG pathway prud03030
Class: Genetic Information Processing > Replication and repair

A complex network of interacting proteins and enzymes is required for DNA replication. Generally, DNA replication follows a multistep enzymatic pathway. At the DNA replication fork, a DNA helicase (DnaB or MCM complex) precedes the DNA synthetic machinery and unwinds the duplex parental DNA in cooperation with the SSB or RPA. On the leading strand, replication occurs continuously in a 5 to 3 direction, whereas on the lagging strand, DNA replication occurs discontinuously by synthesis and joining of short Okazaki fragments. In prokaryotes, the leading strand replication apparatus consists of a DNA polymerase (pol III core), a sliding clamp (beta), and a clamp loader (gamma delta complex). The DNA primase (DnaG) is needed to form RNA primers. Normally, during replication of the lagging-strand DNA template, an RNA primer is removed either by an RNase H or by the 5 to 3 exonuclease activity of DNA pol I, and the DNA ligase joins the Okazaki fragments. In eukaryotes, three DNA polymerases (alpha, delta, and epsilon) have been identified. DNA primase forms a permanent complex with DNA polymerase alpha. PCNA and RFC function as a clamp and a clamp loader. FEN 1 and RNase H1 remove the RNA from the Okazaki fragments and DNA ligase I joins the DNA.
